AGORA2 Bacillus atrophaeus Detrick 2: Vitamin A metabolism
Organism: Bacillus atrophaeus Detrick 2
4 reactions and 8 genes.

reaction | equation | compartment | EC | gene rule | PMID
Retinol Dehydrogenase (All-Trans) | NAD+ + All-trans-Retinol ⇌ H+ + NADH + All-trans-Retinal | cytosol | 1.1.1.1, 1.1.1.105 | WP_003327219.1 or WP_003326009.1 or BATRDET2_RS02825 or WP_003327856.1 or WP_003327930.1 | -
Retinol Isomerase (11-Cis) | All-trans-Retinol ⇌ 11-cis-retinol | cytosol | 5.2.1.7 | tpiA [WP_003326872.1] | -
Long-Chain-Alcohol O-Fatty-Acyltransferase | Palmitoyl-CoA (n-C16:0CoA) + 11-cis-retinol ⇌ 11-Cis-Retinyl-Palmitate + CoA | cytosol | 2.3.1.75, 2.3.1.76, 2.3.1.135 | pta [WP_003326463.1] or BATRDET2_RS07575 | -
Acyl-CoA:retinol O-acyltransferase | Acyl coenzyme A + All-trans-Retinol ⇌ Retinyl Ester + CoA + H+ | cytosol | - | pta [WP_003326463.1] or BATRDET2_RS07575 | -